Pantothenate and CoA biosynthesis in Arabidopsis thaliana
Subsystem of manualGapfilling (sysbiolux/ISB705MetabolicNetworkModeling), a genome-scale metabolic model of Arabidopsis thaliana. It holds 7 reactions and 5 genes.

1. acetolactate synthase, chloroplast / acetohydroxy-acid synthase (ALS)
   2 Pyruvate_c → 2-Acetolactate + CO2_c  (unknownCompartment3)
   Genes: CSR1
   Note: GENE_LIST: AT3G48560
Gene Name:
Enzyme Name: acetolactate synthase, chloroplast / acetohydroxy-acid synthase (ALS)
EC: 2.2.1.6

2. ketol-acid reductoisomerase
   2-Acetolactate + H+_c + NADPH → 2,3-Dihydroxy-3-methylbutanoate + NADP+  (unknownCompartment3)
   Genes: AT3G58610
   Note: GENE_LIST: AT3G58610
Gene Name:
Enzyme Name: ketol-acid reductoisomerase
EC: 1.1.1.86

3. dehydratase family
   2,3-Dihydroxy-3-methylbutanoate → 3-Methyl-2-oxobutanoic acid + H2O_c  (unknownCompartment3)
   Genes: AT3G23940
   Note: GENE_LIST: AT3G23940
Gene Name:
Enzyme Name: dehydratase family
EC: 4.2.1.9

4. branched-chain amino acid aminotransferase 1 / branched-chain amino acid transaminase 1 (BCAT1)
   3-Methyl-2-oxobutanoic acid + L-Glutamate_c → 2-Oxoglutarate_c + L-Valine  (unknownCompartment3)
   Note: GENE_LIST:
Gene Name:
Enzyme Name: branched-chain amino acid aminotransferase 1 / branched-chain amino acid transaminase 1 (BCAT1)
EC: 2.6.1.6

5. beta-ureidopropionase
   CO2_c + NH3_c + beta-Alanine → 3-Ureidopropionate + H2O_c  (unknownCompartment3)
   Genes: BETA-UP
   Note: GENE_LIST: AT5G64370
Gene Name:
Enzyme Name: beta-ureidopropionase
EC: 3.5.1.6

6. dihydropyrimidinase
   3-Ureidopropionate → 5,6-Dihydrouracil + H2O_c  (unknownCompartment3)
   Genes: PYD2
   Note: GENE_LIST: AT5G12200
Gene Name:
Enzyme Name: dihydropyrimidinase
EC: 3.5.2.2

7. 5,6-Dihydrouracil:NADP+ oxidoreductase
   5,6-Dihydrouracil + NADP+ → H+_c + NADPH + Uracil  (unknownCompartment3)
   Note: GENE_LIST:
Gene Name:
Enzyme Name:
EC: